azospira_genomic (mishakula-group/community_sampling): inosine 5'-phosphate degradation
Organism: an organism or community that the file does not name
24 reactions and 3 genes.
The model file names no subsystems; reactions are grouped by the subsystem or pathway that their identifiers have in BiGG, VMH, KEGG or MetaCyc, so a group may be only a fragment of its pathway.

1. Adenosine 5'-monophosphate phosphohydrolase (oryzae_NTD7_oryzae_c), EC 3.1.3.5
   H2O0 [oryzae_c] + AMP0 [oryzae_c] + 0.01 oryzae_NTD7_oryzae_c upper bound [fraction_reaction] → Phosphate0 [oryzae_c] + Adenosine0 [oryzae_c]
   Genes: oryzae_NC_016616_1_2076462_2077214
   KEGG R00183; MetaNetX MNXR102037

2. Adenosine:phosphate alpha-D-ribosyltransferase (oryzae_PUNP1_oryzae_c), EC 2.4.2.1
   Phosphate0 [oryzae_c] + Adenosine0 [oryzae_c] + 0.01 oryzae_PUNP1_oryzae_c upper bound [fraction_reaction] ⇌ Adenine0 [oryzae_c] + Ribose 1-phosphate0 [oryzae_c] + 0.01 oryzae_PUNP1_oryzae_c lower bound [fraction_reaction]
   Genes: oryzae_NC_016616_1_2683245_2683955
   KEGG R01561; MetaNetX MNXR103343

3. Deoxyadenosine:orthophosphate ribosyltransferase (oryzae_PUNP2_oryzae_c), EC 2.4.2.1
   Phosphate0 [oryzae_c] + Deoxyadenosine0 [oryzae_c] + 0.01 oryzae_PUNP2_oryzae_c upper bound [fraction_reaction] ⇌ Adenine0 [oryzae_c] + deoxyribose-1-phosphate0 [oryzae_c] + 0.01 oryzae_PUNP2_oryzae_c lower bound [fraction_reaction]
   Genes: oryzae_NC_016616_1_2683245_2683955
   KEGG R02557; MetaNetX MNXR103344

4. Deoxyguanosine:orthophosphate ribosyltransferase (oryzae_PUNP4_oryzae_c), EC 2.4.2.1
   Phosphate0 [oryzae_c] + Deoxyguanosine0 [oryzae_c] + 0.01 oryzae_PUNP4_oryzae_c upper bound [fraction_reaction] ⇌ Guanine0 [oryzae_c] + deoxyribose-1-phosphate0 [oryzae_c] + 0.01 oryzae_PUNP4_oryzae_c lower bound [fraction_reaction]
   Genes: oryzae_NC_016616_1_2683245_2683955
   KEGG R01969; MetaNetX MNXR103346

5. deoxyuridine:orthophosphate 2-deoxy-D-ribosyltransferase (oryzae_DURIPP_oryzae_c), EC 2.4.2.1
   Phosphate0 [oryzae_c] + Deoxyuridine0 [oryzae_c] + 0.01 oryzae_DURIPP_oryzae_c upper bound [fraction_reaction] ⇌ Uracil0 [oryzae_c] + deoxyribose-1-phosphate0 [oryzae_c] + 0.01 oryzae_DURIPP_oryzae_c lower bound [fraction_reaction]
   Genes: oryzae_NC_016616_1_2683245_2683955
   KEGG R02484; MetaNetX MNXR97818

6. Deoxyinosine:orthophosphate ribosyltransferase (oryzae_PUNP6_oryzae_c), EC 2.4.2.1
   Phosphate0 [oryzae_c] + Deoxyinosine0 [oryzae_c] + 0.01 oryzae_PUNP6_oryzae_c upper bound [fraction_reaction] ⇌ HYXN0 [oryzae_c] + deoxyribose-1-phosphate0 [oryzae_c] + 0.01 oryzae_PUNP6_oryzae_c lower bound [fraction_reaction]
   Genes: oryzae_NC_016616_1_2683245_2683955
   KEGG R02748; MetaNetX MNXR103348

7. inosine:phosphate alpha-D-ribosyltransferase (oryzae_PUNP5_oryzae_c), EC 2.4.2.1
   Phosphate0 [oryzae_c] + Inosine0 [oryzae_c] + 0.01 oryzae_PUNP5_oryzae_c upper bound [fraction_reaction] ⇌ Ribose 1-phosphate0 [oryzae_c] + HYXN0 [oryzae_c] + 0.01 oryzae_PUNP5_oryzae_c lower bound [fraction_reaction]
   Genes: oryzae_NC_016616_1_2683245_2683955
   KEGG R01863; MetaNetX MNXR103347

8. guanosine:phosphate alpha-D-ribosyltransferase (oryzae_PUNP3_oryzae_c), EC 2.4.2.1
   Phosphate0 [oryzae_c] + Guanosine0 [oryzae_c] + 0.01 oryzae_PUNP3_oryzae_c upper bound [fraction_reaction] ⇌ Ribose 1-phosphate0 [oryzae_c] + Guanine0 [oryzae_c] + 0.01 oryzae_PUNP3_oryzae_c lower bound [fraction_reaction]
   Genes: oryzae_NC_016616_1_2683245_2683955
   KEGG R02147; MetaNetX MNXR103345

9. purine-nucleoside:phosphate ribosyltransferase (oryzae_PUNP8_oryzae_c), EC 2.4.2.1
   Phosphate0 [oryzae_c] + Nebularine0 [oryzae_c] + 0.01 oryzae_PUNP8_oryzae_c upper bound [fraction_reaction] ⇌ Ribose 1-phosphate0 [oryzae_c] + Purine0 [oryzae_c] + 0.01 oryzae_PUNP8_oryzae_c lower bound [fraction_reaction]
   Genes: oryzae_NC_016616_1_2683245_2683955
   KEGG R08368; MetaNetX MNXR103350

10. N-Ribosylnicotinamide:orthophosphate ribosyltransferase (oryzae_PNP_oryzae_c), EC 2.4.2.1
   Phosphate0 [oryzae_c] + N-Ribosylnicotinamide0 [oryzae_c] + 0.01 oryzae_PNP_oryzae_c upper bound [fraction_reaction] → H+0 [oryzae_c] + Ribose 1-phosphate0 [oryzae_c] + Nicotinamide0 [oryzae_c]
   Genes: oryzae_NC_016616_1_2683245_2683955
   KEGG R02294; MetaNetX MNXR103048

11. IMP:NAD+ oxidoreductase (oryzae_IMPD_oryzae_c), EC 1.1.1.205, 1.2.1.14
   H2O0 [oryzae_c] + NAD0 [oryzae_c] + IMP0 [oryzae_c] + 0.01 oryzae_IMPD_oryzae_c upper bound [fraction_reaction] ⇌ H+0 [oryzae_c] + NADH0 [oryzae_c] + XMP0 [oryzae_c] + 0.01 oryzae_IMPD_oryzae_c lower bound [fraction_reaction]
   Genes: oryzae_NC_016616_1_2825531_2824086
   KEGG R01130; MetaNetX MNXR100830

12. 6-thioinosine 5'-monophosphate:NAD+ oxidoreductase (oryzae__6TINS5MPOR_oryzae_c), EC 1.1.1.205, 1.2.1.14
   H2O0 [oryzae_c] + NAD0 [oryzae_c] + 6-Thioinosine 5'-monophosphate0 [oryzae_c] + 0.01 oryzae__6TINS5MPOR_oryzae_c upper bound [fraction_reaction] ⇌ H+0 [oryzae_c] + NADH0 [oryzae_c] + 6-Thioxanthine 5'-monophosphate0 [oryzae_c] + 0.01 oryzae__6TINS5MPOR_oryzae_c lower bound [fraction_reaction]
   Genes: oryzae_NC_016616_1_2825531_2824086
   KEGG R08240; MetaNetX MNXR95106

13. Xanthosine 5'-phosphate phosphohydrolase (oryzae_NTD10_oryzae_c), EC 3.1.3.5
   H2O0 [oryzae_c] + XMP0 [oryzae_c] + 0.01 oryzae_NTD10_oryzae_c upper bound [fraction_reaction] → Phosphate0 [oryzae_c] + Xanthosine0 [oryzae_c]
   Genes: oryzae_NC_016616_1_2076462_2077214
   KEGG R02719; MetaNetX MNXR102029

14. Nicotinate D-ribonucleoside:orthophosphate ribosyltransferase (oryzae_NP1_oryzae_c), EC 2.4.2.1
   Phosphate0 [oryzae_c] + Nicotinate D-ribonucleoside0 [oryzae_c] + 0.01 oryzae_NP1_oryzae_c upper bound [fraction_reaction] → H+0 [oryzae_c] + Ribose 1-phosphate0 [oryzae_c] + Niacin0 [oryzae_c]
   Genes: oryzae_NC_016616_1_2683245_2683955
   KEGG R02295; MetaNetX MNXR102011

15. Xanthosine:orthophosphate ribosyltransferase (oryzae_PUNP7_oryzae_c), EC 2.4.2.1
   Phosphate0 [oryzae_c] + Xanthosine0 [oryzae_c] + 0.01 oryzae_PUNP7_oryzae_c upper bound [fraction_reaction] → Ribose 1-phosphate0 [oryzae_c] + XAN0 [oryzae_c]
   Genes: oryzae_NC_016616_1_2683245_2683955
   KEGG R02297; MetaNetX MNXR103349

16. Uridine 5'-monophosphate phosphohydrolase (oryzae_NTD2_oryzae_c), EC 3.1.3.5
   H2O0 [oryzae_c] + UMP0 [oryzae_c] + 0.01 oryzae_NTD2_oryzae_c upper bound [fraction_reaction] → Phosphate0 [oryzae_c] + Uridine0 [oryzae_c]
   Genes: oryzae_NC_016616_1_2076462_2077214
   KEGG R00963; MetaNetX MNXR102032

17. Inosine 5'-monophosphate phosphohydrolase (oryzae_NTD11_oryzae_c), EC 3.1.3.5
   H2O0 [oryzae_c] + IMP0 [oryzae_c] + 0.01 oryzae_NTD11_oryzae_c upper bound [fraction_reaction] → Phosphate0 [oryzae_c] + Inosine0 [oryzae_c]
   Genes: oryzae_NC_016616_1_2076462_2077214
   KEGG R01126; MetaNetX MNXR102030

18. Guanosine 5'-monophosphate phosphohydrolase (oryzae_GMP5N_oryzae_c), EC 3.1.3.5
   H2O0 [oryzae_c] + GMP0 [oryzae_c] + 0.01 oryzae_GMP5N_oryzae_c upper bound [fraction_reaction] → Phosphate0 [oryzae_c] + Guanosine0 [oryzae_c]
   Genes: oryzae_NC_016616_1_2076462_2077214
   KEGG R01227; MetaNetX MNXR100381

19. 2'-Deoxyguanosine 5'-monophosphate phosphohydrolase (oryzae_NTD8_oryzae_c), EC 3.1.3.5
   H2O0 [oryzae_c] + dGMP0 [oryzae_c] + 0.01 oryzae_NTD8_oryzae_c upper bound [fraction_reaction] → Phosphate0 [oryzae_c] + Deoxyguanosine0 [oryzae_c]
   Genes: oryzae_NC_016616_1_2076462_2077214
   KEGG R01968; MetaNetX MNXR102038

20. 2'-Deoxyadenosine 5'-monophosphate phosphohydrolase (oryzae_NTD6_oryzae_c), EC 3.1.3.5
   H2O0 [oryzae_c] + dAMP0 [oryzae_c] + 0.01 oryzae_NTD6_oryzae_c upper bound [fraction_reaction] → Phosphate0 [oryzae_c] + Deoxyadenosine0 [oryzae_c]
   Genes: oryzae_NC_016616_1_2076462_2077214
   KEGG R02088; MetaNetX MNXR102036

21. 2'-Deoxyuridine 5'-monophosphate phosphohydrolase (oryzae_NTD1_oryzae_c), EC 3.1.3.5
   H2O0 [oryzae_c] + dUMP0 [oryzae_c] + 0.01 oryzae_NTD1_oryzae_c upper bound [fraction_reaction] → Phosphate0 [oryzae_c] + Deoxyuridine0 [oryzae_c]
   Genes: oryzae_NC_016616_1_2076462_2077214
   KEGG R02102; MetaNetX MNXR102028

22. Nicotinamide ribonucleotide phosphohydrolase (oryzae_NMNHYD_oryzae_c), EC 3.1.3.5
   H2O0 [oryzae_c] + Nicotinamide ribonucleotide0 [oryzae_c] + 0.01 oryzae_NMNHYD_oryzae_c upper bound [fraction_reaction] → Phosphate0 [oryzae_c] + N-Ribosylnicotinamide0 [oryzae_c]
   Genes: oryzae_NC_016616_1_2076462_2077214
   KEGG R02323; MetaNetX MNXR101970

23. Nicotinate D-ribonucleotide phosphohydrolase (oryzae_NT5C_oryzae_c), EC 3.1.3.5
   H2O0 [oryzae_c] + Nicotinate ribonucleotide0 [oryzae_c] + 0.01 oryzae_NT5C_oryzae_c upper bound [fraction_reaction] → Phosphate0 [oryzae_c] + Nicotinate D-ribonucleoside0 [oryzae_c]
   Genes: oryzae_NC_016616_1_2076462_2077214
   KEGG R03346; MetaNetX MNXR102027

24. 5'-nucleotidase (dIMP) (periplasm) (oryzae_rxn09010_oryzae_c0_oryzae_c), EC 3.1.3.5
   H2O0 [oryzae_c] + dIMP0 [oryzae_c] + 0.01 oryzae_rxn09010_oryzae_c0_oryzae_c upper bound [fraction_reaction] → Phosphate0 [oryzae_c] + Deoxyinosine0 [oryzae_c]
   Genes: oryzae_NC_016616_1_2076462_2077214